One subsystem of GCF_001423985 (apachecolab/GEM-Generation-Pipeline), a genome-scale metabolic model of an organism or community that the file does not name: 11 reactions and 6 genes.
The model file names no subsystems; reactions are grouped by the subsystem or pathway that their identifiers have in BiGG, VMH, KEGG or MetaCyc, so a group may be only a fragment of its pathway.

1. Acetylornithine deacetylase, EC 3.5.1.14, 3.5.1.16
   N2-Acetyl-L-ornithine + H2O => Acetate + L Ornithine  (cytosol)
   Genes: WP_056065923.1

2. Ornithine transaminase, EC 2.6.1.13
   2-Oxoglutarate + L Ornithine => L-Glutamate 5-semialdehyde + L-Glutamate  (cytosol)
   Genes: WP_056072961.1

3. Dihydroxy acid dehydratase  2 3 dihydroxy 3 methylpentanoate
   (R)-2,3-Dihydroxy-3-methylpentanoate => R 2 Oxo 3 methylpentanoate + H2O  (cytosol)

4. Isoleucine dehydrogenase, EC 1.4.1.20, 1.4.1.9
   H2O + L-Isoleucine + NAD+ <=> R 2 Oxo 3 methylpentanoate + H+ + NADH + Ammonium  (cytosol)
   Genes: WP_056070497.1

5. Imidazoleglycerol phosphate dehydratase, EC 4.2.1.19
   D-erythro-1-(Imidazol-4-yl)glycerol 3-phosphate => H2O + 3-(Imidazol-4-yl)-2-oxopropyl phosphate  (cytosol)

6. L methionine R oxide reductase  trdrd
   L methionine R oxide + Reduced thioredoxin => H2O + L-Methionine + Oxidized thioredoxin  (cytosol)

7. L methionine S oxide reductase  H2O2
   Hydrogen peroxide + L-Methionine => H2O + L Methionine S oxide  (cytosol)
   Genes: WP_056070690.1

8. L methionine S oxide reductase  trdrd, EC 1.8.4.13, 1.8.4.14
   L Methionine S oxide + Reduced thioredoxin => H2O + L-Methionine + Oxidized thioredoxin  (cytosol)
   Genes: WP_056070690.1

9. Methylmalonate semialdehyde dehydrogenase  acylating
   CoA + S Methylmalonate semialdehyde + NAD+ => CO2 + NADH + Propanoyl-CoA  (cytosol)

10. Tryptophanase  L cysteine, EC 4.4.1.1, 4.4.1.28, 4.4.1.8
   L-Cysteine + H2O => Hydrogen sulfide + Ammonium + Pyruvate  (cytosol)
   Genes: WP_056066806.1

11. 2 keto 4 methylthiobutyrate transamination
   2-keto-4-methylthiobutyrate + L-Aspartate => L-Methionine + Oxaloacetate  (cytosol)
   Genes: WP_056072369.1

Genes: WP_056065923.1, WP_056070497.1, WP_056070690.1, WP_056072961.1, WP_056066806.1, WP_056072369.1

Subsystem: Amino acids and related molecules